One subsystem of EMBL GEMs Lactobacillus suebicus DSM 5007 KCTC 3549, a genome-scale metabolic model of Lactobacillus suebicus DSM 5007 KCTC 3549: 7 reactions and 1 gene.
The model file names no subsystems; reactions are grouped by the subsystem or pathway that their identifiers have in BiGG, VMH, KEGG or MetaCyc, so a group may be only a fragment of its pathway.

- FADH2 + O2 + 4-Hydroxyphenylacetate -> FAD + H2O + 3-4-Dihydroxyphenylacetate in the cytosol. 4 hydroxyphenylacetate 3 monooxygenase FADH2 (EC 1.14.14.9), no gene assigned.
- O2 + 3-4-Dihydroxyphenylacetate -> H+ + 2-Hydroxy-5-carboxymethylmuconate-Semialdehyde in the cytosol. 3 4 dihydroxyphenylacetate 2 3 dioxygenase (EC 1.13.11.15), no gene assigned.
- H2O + NAD+ + 2-Hydroxy-5-carboxymethylmuconate-Semialdehyde -> 2 H+ + NADH + 5-Carboxymethyl-2-hydroxymuconate in the cytosol. 4 carboxy 2 hydroxymuconate 6 semialdehyde dehydrogenase (EC 1.2.1.60), no gene assigned.
- 5-Carboxymethyl-2-hydroxymuconate -> 5-Carboxy-2-oxohept-3-enedioate in the cytosol. 5 carboxymethyl 2 hydroxymuconate delta isomerase (EC 5.3.3.10), no gene assigned.
- H+ + 5-Carboxy-2-oxohept-3-enedioate -> CO2 + 2-Hydroxyhepta-2-4-dienedioate in the cytosol. 5 carboxy 2 oxohept 3 enedioate decarboxylation, encoded by WP_010621940.1.
- H2O + 2-Hydroxyhepta-2-4-dienedioate -> 4-Hydroxy-2-ketopimelate in the cytosol. 2hh24dd hydratase, no gene assigned.
- 4-Hydroxy-2-ketopimelate -> Pyruvate + Succinic semialdehyde in the cytosol. 4h2kpi Lyase (EC 4.1.2.52), no gene assigned.

Subsystem: 4 hydroxyphenylacetate catabolism